One subsystem of akk_GCF_018847155.1 (Zhangjyfree/fast-mic-manuscript), a genome-scale metabolic model of an organism or community that the file does not name: 14 reactions and 3 genes.

1. D-Ribose 1,5-phosphomutase, EC 5.4.2.2
   Ribose 1-phosphate ⇌ ribose-5-phosphate  (cytosol)
   Genes: NZ_CP072024_1_209

2. alpha-D-Hexose 1-phosphate 1,6-phosphomutase, EC 5.4.2.2
   alpha-D-Hexose 1-phosphate ⇌ alpha-D-Hexose 6-phosphate  (cytosol)
   Genes: NZ_CP072024_1_209

3. Dextrin 6-alpha-D-glucanohydrolase, EC 3.2.1.33, 2.4.1.25
   H2O + Starch → D-Glucose + Amylose  (cytosol)
   Genes: NZ_CP072024_1_1802

4. Amylomaltase (maltotriose), EC 2.4.1.25
   Maltose + Amylotriose ⇌ D-Glucose + Maltotetraose  (cytosol)
   Genes: NZ_CP072024_1_1802

5. Amylomaltase (maltotetraose), EC 2.4.1.25
   Maltose + Maltotetraose ⇌ D-Glucose + Maltopentaose  (cytosol)
   Genes: NZ_CP072024_1_1802

6. Amylomaltase (maltopentaose), EC 2.4.1.25
   Maltose + Maltopentaose ⇌ D-Glucose + Maltohexaose  (cytosol)
   Genes: NZ_CP072024_1_1802

7. Amylomaltase (maltohexaose), EC 2.4.1.25
   Maltose + Maltohexaose ⇌ D-Glucose + Maltoheptaose  (cytosol)
   Genes: NZ_CP072024_1_1802

8. 1,4-alpha-D-Glucan:orthophosphate alpha-D-glucosyltransferase, EC 2.4.1.1
   Phosphate + Starch → Glucose-1-phosphate + Amylose  (cytosol)
   Genes: NZ_CP072024_1_301

9. alpha-D-Glucose 1-phosphate 1,6-phosphomutase, EC 5.4.2.2
   Glucose-1-phosphate ⇌ D-glucose-6-phosphate  (cytosol)
   Genes: NZ_CP072024_1_209

10. glycogen phosphorylase, EC 2.4.1.1
   Phosphate + branching glycogen ⇌ Glucose-1-phosphate + glycogen(n-1)branch  (cytosol)
   Genes: NZ_CP072024_1_301

11. alpha-D-glucose 1,6-phosphomutase, EC 5.4.2.2
   Glucose-1-phosphate ⇌ beta-D-Glucose 6-phosphate  (cytosol)
   Genes: NZ_CP072024_1_209

12. D-Ribose 1,5-phosphomutase, EC 5.4.2.2
   Ribose 1-phosphate ⇌ alpha-D-Ribose 5-phosphate  (cytosol)
   Genes: NZ_CP072024_1_209

13. R06158, EC 3.2.1.33, 2.4.1.25
   H2O + Dextrin → Amylose + ALPHA-D-GLUCOSE  (cytosol)
   Genes: NZ_CP072024_1_1802

14. R06185, EC 2.4.1.1
   Phosphate + Dextrin → Glucose-1-phosphate + Amylose  (cytosol)
   Genes: NZ_CP072024_1_301

Subsystem: glycogen degradation II